Pseudomonas_putida_KT2440_SEED_model (yw595/SEED): MLST
Organism: Pseudomonas putida KT2440
5 reactions and 5 genes.

reaction | equation | compartment | EC | gene rule | PMID
Acetyl-CoA:orthophosphate acetyltransferase | Phosphate + Acetyl-CoA + H+ <-> CoA + Acetylphosphate | cytosol | 2.3.1.8 | peg.765 | -
ATP:(d)GMP phosphotransferase | ATP + dGMP <-> ADP + dGDP | cytosol | 2.7.4.8 | (peg.4410) or (peg.5227) | -
ATP:(d)GMP phosphotransferase | ATP + GMP <-> ADP + GDP | cytosol | 2.7.4.8 | (peg.4410) or (peg.5227) | -
D-Glyceraldehyde-3-phosphate ketol-isomerase | Glyceraldehyde3-phosphate <-> Glycerone-phosphate | cytosol | 5.3.1.1 | peg.4653 | -
ATP:carbamate phosphotransferase | ADP + H+ + Carbamoylphosphate -> ATP + CO2 + NH3 | cytosol | 2.7.2.2 | peg.990 | -

Genes: peg.765, peg.4410, peg.5227, peg.4653, peg.990